ModelinRefCondition_mercppyr_c (bgoli/cbmpy-dev): Pentose phosphate pathway
Organism: an organism or community that the file does not name
12 reactions.
The model file names no subsystems; reactions are grouped by the subsystem or pathway that their identifiers have in BiGG, VMH, KEGG or MetaCyc, so a group may be only a fragment of its pathway.

reaction | equation | compartment | EC | gene rule | PMID
G6PBDH: beta-D-Glucose-6-phosphate_NADP+ 1-oxoreductase | D-Glucose 6-phosphate + NADP+ => H+ + NADPH + 6-phospho-D-glucono-1,5-lactone | cytosol | 1.1.1.363, 1.1.1.49 | - | -
PGL: 6-phosphogluconolactonase | H2O + 6-phospho-D-glucono-1,5-lactone => H+ + 6-Phospho-D-gluconate | cytosol | 3.1.1.31 | - | -
GND: phosphogluconate dehydrogenase | NADP+ + 6-Phospho-D-gluconate => CO2 + NADPH + D-Ribulose 5-phosphate | cytosol | 1.1.1.351, 1.1.1.44 | - | -
RPI: ribose-5-phosphate isomerase | alpha-D-Ribose 5-phosphate <=> D-Ribulose 5-phosphate | cytosol | 5.3.1.6 | - | -
RPE: ribulose 5-phosphate 3-epimerase | D-Ribulose 5-phosphate <=> D-Xylulose 5-phosphate | cytosol | 5.1.3.1 | - | -
TKT1: transketolase | alpha-D-Ribose 5-phosphate + D-Xylulose 5-phosphate <=> Glyceraldehyde 3-phosphate + Sedoheptulose 7-phosphate | cytosol | 2.2.1.1 | - | -
TALA: transaldolase | Glyceraldehyde 3-phosphate + Sedoheptulose 7-phosphate <=> D-Erythrose 4-phosphate + D-Fructose 6-phosphate | cytosol | 2.2.1.2 | - | -
FBA3: Sedoheptulose 1,7-bisphosphate D-glyceraldehyde-3-phosphate-lyase | Sedoheptulose 1,7-bisphosphate <=> D-Erythrose 4-phosphate + Dihydroxyacetone phosphate | cytosol | 4.1.2, 4.1.2.13 | - | -
TKT2: transketolase(2) | D-Erythrose 4-phosphate + D-Xylulose 5-phosphate <=> Glyceraldehyde 3-phosphate + D-Fructose 6-phosphate | cytosol | 2.2.1.1 | - | -
PFK_3: phosphofructokinase (s7p) | ATP + Sedoheptulose 7-phosphate => ADP + H+ + Sedoheptulose 1,7-bisphosphate | cytosol | 2.7.1, 2.7.1.11 | - | -
SBP: sedoheptulose-bisphosphatase | H2O + Sedoheptulose 1,7-bisphosphate => Phosphate + Sedoheptulose 7-phosphate | cytosol | 3.1.3.11, 3.1.3.37 | - | -
G6PDH2: glucose 6-phosphate dehydrogenase | D-Glucose 6-phosphate + NADP+ => H+ + NADPH + 6-phospho-D-glucono-1,5-lactone | cytosol | - | - | -